A KEGG organism pathway
Organism: Thalassotalea sp. PS06 (Prokaryotes > Bacteria > other Gammaproteobacteria > Thalassotalea)
Genes are placed on KEGG's reference pathway by orthology. The organism may not use every step.

[Reactions]
  Homogentisate => 4-Maleylacetoacetate. Homogentisate + Oxygen <=> 4-Maleylacetoacetate (R02519, EC 1.13.11.5). Catalysed by homogentisate 1,2-dioxygenase: FNC98_03340.
  4-Maleylacetoacetate <=> 4-Fumarylacetoacetate (R03181, EC 5.2.1.2). Catalysed by maleylacetoacetate isomerase: maiA (FNC98_04235).
  4-Fumarylacetoacetate => Fumarate + Acetoacetate. Acetoacetate + Fumarate <=> 4-Fumarylacetoacetate + H2O (R01364, EC 3.7.1.2). Catalysed by fumarylacetoacetate (FAA) hydrolase: FNC98_04230.

[Other genes on the map]
  FNC98_16515: amidase

Name of this pathway: Styrene degradation - Thalassotalea sp. PS06
KEGG pathway thap00643
Class: Metabolism > Xenobiotics biodegradation and metabolism
